One subsystem of Path2Models BMID000000141061, a genome-scale metabolic model of Chlamydia trachomatis serovar A (strain HAR-13 / ATCC VR-571B): 4 reactions and 1 gene.
The model assigns no subsystems; reactions are grouped by the KEGG pathway of their KEGG reaction, so a group may be only a fragment of its pathway. Arrows are two-way because the pipeline did not curate directions.

- H(+) + NADH(2-) + 2-oxoglutarate + L-glutamine zwitterion <=> NAD(+) + 2 L-glutamate in the intracellular. L-glutamate:NAD+ oxidoreductase (transaminating) (EC 1.4.1.14), encoded by CTA_0692. KEGG R00093.
- H(+) + 2-oxoglutarate + L-glutamine zwitterion + NADPH <=> NADP(+) + 2 L-glutamate in the intracellular. L-Glutamate:NADP+ oxidoreductase (transaminating) (EC 1.4.1.13), encoded by CTA_0692. KEGG R00114.
- H2O + NAD(+) + L-glutamate <=> H(+) + NADH(2-) + NH4(+) + 2-oxoglutarate in the intracellular. L-glutamate:NAD+ oxidoreductase (deaminating) (EC 1.4.1.2, 1.4.1.3, 1.4.1.4), encoded by CTA_0692. KEGG R00243.
- H2O + NADP(+) + L-glutamate <=> H(+) + NH4(+) + 2-oxoglutarate + NADPH in the intracellular. L-Glutamate:NADP+ oxidoreductase (deaminating) (EC 1.4.1.13, 1.4.1.2, 1.4.1.3, 1.4.1.4), encoded by CTA_0692. KEGG R00248.

Subsystem: Nitrogen metabolism